Path2Models BMID000000140297: Lipopolysaccharide biosynthesis
Organism: Oligotropha carboxidovorans (strain ATCC 49405 / DSM 1227 / OM5)
18 reactions and 22 genes.
The model assigns no subsystems; reactions are grouped by the KEGG pathway of their KEGG reaction, so a group may be only a fragment of its pathway. Arrows are two-way because the pipeline did not curate directions.

reaction | equation | compartment | EC | gene rule | PMID
D-glycero-beta-D-manno-heptose-7-phosphate aldose-ketose-isomerase | sedoheptulose 7-phosphate(2-) <-> D-glycero-beta-D-manno-heptose 7-phosphate | intracellular | 5.3.1.28 | OCAR_5332 | -
ATP:D-glycero-beta-D-manno-heptose 7-phosphate 1-phosphotransferase | H(+) + D-glycero-beta-D-manno-heptose 1,7-bisphosphate + ADP <-> D-glycero-beta-D-manno-heptose 7-phosphate + ATP | intracellular | 2.7.1.167 | OCAR_5335 | -
D-glycero-beta-D-manno-heptose 1,7-bisphosphate 7-phosphohydrolase | D-glycero-beta-D-manno-heptose 1,7-bisphosphate + H2O <-> D-glycero-beta-D-manno-heptose 1-phosphate + phosphate | intracellular | 3.1.3.82 | OCAR_5331 or MetaCyc_GJPZ_2645_MONOMER | -
ATP:D-glycero-beta-D-manno-heptose 1-phosphate adenylyltransferase | H(+) + D-glycero-beta-D-manno-heptose 1-phosphate + ATP <-> diphosphate(3-) + ADP-D-glycero-D-manno-heptose(2-) | intracellular | 2.7.7.70 | OCAR_5335 or MetaCyc_GJPZ_2641_MONOMER | -
ADP-D-glycero-D-manno-heptose 6-epimerase | ADP-D-glycero-D-manno-heptose(2-) <-> ADP-L-glycero-beta-D-manno-heptose | intracellular | 5.1.3.20 | OCAR_5334 or MetaCyc_GJPZ_2642_MONOMER | -
CTP:3-deoxy-D-manno-octulosonate cytidylyltransferase | H(+) + diphosphate(3-) + CMP-3-deoxy-D-manno-octulosonate <-> CTP(3-) + 3-deoxy-D-manno-octulosonate | intracellular | 2.7.7.38 | OCAR_7435 or MetaCyc_GJPZ_697_MONOMER | -
3-Deoxy-D-manno-octulosonate-8-phosphate 8-phosphohydrolase | phosphate + 3-deoxy-D-manno-octulosonate <-> 8-phosphonato-3-deoxy-D-manno-oct-2-ulosonate(3-) + H2O | intracellular | 3.1.3.45 | - | -
phosphoenolpyruvate:D-arabinose-5-phosphate C-(1-carboxyvinyl)transferase (phosphate-hydrolysing, 2-carboxy-2-oxoethyl-forming) | D-arabinose 5-phosphate + H2O + phosphoenolpyruvate <-> 8-phosphonato-3-deoxy-D-manno-oct-2-ulosonate(3-) + phosphate | intracellular | 2.5.1.55, 4.1.2.16 | OCAR_6296 or MetaCyc_GJPZ_1738_MONOMER | -
R05146 | (KDO)2-(lauroyl)-lipid IVA + holo-[acyl-carrier protein] <-> a dodecanoyl-[acp] + (KDO)2-lipid IVA | intracellular | 2.3.1.- | OCAR_6503 or MetaCyc_GJPZ_1554_MONOMER | -
CMP-3-deoxy-D-manno-oct-2-ulosonate:(KDO)-lipid IVA 3-deoxy-D-manno-oct-2-ulosonate transferase | H(+) + CMP + (KDO)2-lipid IVA <-> (KDO)-lipid IVA + CMP-3-deoxy-D-manno-octulosonate | intracellular | 2.4.99.13 | OCAR_7252 or MetaCyc_GJPZ_863_MONOMER | -
CMP-3-deoxy-D-manno-oct-2-ulosonate:lipid IVA 3-deoxy-D-manno-oct-2-ulosonate transferase | H(+) + (KDO)-lipid IVA + CMP <-> lipid IVA(4-) + CMP-3-deoxy-D-manno-octulosonate | intracellular | 2.4.99.12 | OCAR_7252 or MetaCyc_GJPZ_863_MONOMER | -
ATP:2,3,2',3'-tetrakis(3-hydroxytetradecanoyl)-D-glucosaminyl-beta-D-1,6-glucosaminyl-alpha-phosphate 4-O'-phosphotransferase | H(+) + lipid IVA(4-) + ADP <-> lipid A disaccharide + ATP | intracellular | 2.7.1.130 | OCAR_7251 or MetaCyc_GJPZ_864_MONOMER | -
UDP-2,3-bis(3-hydroxytetradecanoyl)glucosamine:2,3-bis-(3-hydroxytetradecanoyl)-alpha-D-glucosaminyl-1-phosphate 2,3-bis(3-hydroxytetradecanoyl)-glucosaminyltransferase | H(+) + lipid A disaccharide + UDP <-> UDP-2,3-bis(3-hydroxytetradecanoyl)-D-glucosamine(2-) + lipid X(2-) | intracellular | 2.4.1.182 | OCAR_5969 or MetaCyc_GJPZ_2055_MONOMER | -
UDP-2,3-bis[(3R)-3-hydroxymyristoyl]-alpha-D-glucosamine 2,3-bis[(3R)-3-hydroxymyristoyl]-beta-D-glucosaminyl 1-phosphate phosphohydrolase | 2 H(+) + lipid X(2-) + UMP(2-) <-> UDP-2,3-bis(3-hydroxytetradecanoyl)-D-glucosamine(2-) + H2O | intracellular | 3.6.1.54 | - | -
UDP-3-O-[(3R)-3-hydroxymyristoyl]-N-acetylglucosamine amidohydrolase | H2O + UDP-3-O-[(3R)-3-hydroxytetradecanoyl]-N-acetyl-alpha-D-glucosamine <-> UDP-3-O-[(3R)-3-hydroxytetradecanoyl]-D-glucosamine(1-) + acetate | intracellular | 3.5.1.108 | OCAR_5251 or MetaCyc_GJPZ_2718_MONOMER | -
(R)-3-Hydroxytetradecanoly-[acyl-carrier-protein]:UDP-N-acetyl-glucosamine 3-O-(3-hydroxytetradecanoyl)transferase | UDP-3-O-[(3R)-3-hydroxytetradecanoyl]-N-acetyl-alpha-D-glucosamine + holo-[acyl-carrier protein] <-> (3R)-3-Hydroxytetradecanoyl-[acyl-carrier protein] + UDP-N-acetyl-alpha-D-glucosamine(2-) | intracellular | 2.3.1.129 | OCAR_5967 | -
D-glycero-alpha-D-manno-heptose 1,7-bisphosphate 7-phosphohydrolase | H2O + D-glycero-alpha-D-manno-heptose 1,7-bisphosphate <-> D-glycero-alpha-D-manno-heptose 1-phosphate + phosphate | intracellular | 3.1.3.83 | OCAR_5331 | -
D-glycero-alpha-D-manno-heptose 7-phosphate aldose-ketose-isomerase | sedoheptulose 7-phosphate(2-) <-> D-glycero-alpha-D-manno-heptose 7-phosphate | intracellular | 5.3.1.28 | OCAR_5332 | -

Genes: OCAR_7435, MetaCyc_GJPZ_697_MONOMER, OCAR_7251, MetaCyc_GJPZ_864_MONOMER, OCAR_5969, MetaCyc_GJPZ_2055_MONOMER, OCAR_5332, OCAR_5331, MetaCyc_GJPZ_2645_MONOMER, OCAR_5335, MetaCyc_GJPZ_2641_MONOMER, OCAR_6503, MetaCyc_GJPZ_1554_MONOMER, OCAR_7252, MetaCyc_GJPZ_863_MONOMER, OCAR_5334, MetaCyc_GJPZ_2642_MONOMER, OCAR_6296, MetaCyc_GJPZ_1738_MONOMER, OCAR_5251, MetaCyc_GJPZ_2718_MONOMER, OCAR_5967